Klebsiella_variicola_Metacyc (JunGeng/Microbiota-D3): guanosine ribonucleotides de novo biosynthesis
Organism: Klebsiella variicola
4 reactions and 5 genes.

1. IMP dehydrogenase;inosine-5'-monophosphate dehydrogenase;inosine 5'-monophosphate dehydrogenase, EC 1.1.1.205
   IMP + NAD+ + H2O <=> NADH + H+ + XMP  (system)
   Genes: WP_004151980.1

2. GMP synthase;xanthosine-5'-phosphate:L-glutamine amido-ligase (AMP-forming), EC 6.3.5.2
   ATP + L-glutamine + H2O + XMP => AMP + L-glutamate + GMP + diphosphate + 2 H+  (system)
   Genes: WP_040968778.1

3. GMP kinase;guanylate kinase, EC 2.7.4.8
   ATP + GMP <=> ADP + GDP  (system)
   Genes: WP_002922664.1

4. GDP kinase, EC 2.7.4.6
   ATP + GDP => ADP + GTP  (system)
   Genes: WP_002892184.1 or WP_004144312.1